Organism: Homo sapiens
Category: Metabolic

Description
A triglyceride (TG, triacylglycerol, TAG, or triacylglyceride) is an ester derived from glycerol and three fatty acids. Triglycerides are the main constituents of body fat in humans and other animals, as well as vegetable fat. They are also present in the blood to enable the bidirectional transference of adipose fat and blood glucose from the liver, and are a major component of human skin oils. (Wikipedia) De novo biosynthesis of triglycerides is also known as the phosphatidic acid pathway, and it is mainly associated with the liver and adipose tissue. All membrane-localized enzymes are coloured dark green in the image. First, dihydroxyacetone phosphate (or glycerone phosphate) from glycolysis is used by the cytosolic enzyme glycerol-3-phosphate dehydrogenase [NAD(+)] to synthesize sn-glycerol 3-phosphate. Second, the mitochondrial outer membrane enzyme glycerol-3-phosphate acyltransferase esterifies an acyl-group to the sn-1 position of sn-glycerol 3-phosphate to form 1-acyl-sn-glycerol 3-phosphate (lysophosphatidic acid or LPA). The next three steps are localized to the endoplasmic reticulum membrane. The enzyme 1-acyl-sn-glycerol-3-phosphate acyltransferase converts LPA into phosphatidic acid (1,2-diacyl-sn-glycerol 3-phosphate) by esterifying an acyl-group to the sn-2 position of the glycerol backbone. Next, magnesium-dependent phosphatidate phosphatase catalyzes the conversion of phosphatidic acid into diacylglycerol. Last, the enzyme diacylglycerol O-acyltransferase synthesizes triacylglycerol from diacylglycerol and a fatty acyl-CoA.

Reactions
1. NADH + Dihydroxyacetone phosphate + Hydrogen Ion => NAD + Glycerol 3-phosphate; catalyst: Glycerol-3-phosphate dehydrogenase [NAD(+)], cytoplasmic (GPD1)
2. Oleoyl-CoA + Glycerol 3-phosphate => Coenzyme A + LPA(18:1(9Z)/0:0); catalyst: Glycerol-3-phosphate acyltransferase 1, mitochondrial (GPAM)
3. LPA(18:1(9Z)/0:0) + Docosanoyl-CoA => Coenzyme A + PA(18:1(9Z)/22:0); catalyst: 1-acyl-sn-glycerol-3-phosphate acyltransferase alpha (AGPAT1)
4. Water + PA(18:1(9Z)/22:0) => DG(18:1(9Z)/22:0/0:0) + Phosphate; catalyst: Phosphatidate phosphatase LPIN1 (LPIN1)
5. DG(18:1(9Z)/22:0/0:0) + Erucoyl-CoA => Coenzyme A + TG(18:1(9Z)/22:0/22:1(13Z)); catalyst: Diacylglycerol O-acyltransferase 1 (DGAT1)

Linked pathways
Glycolysis via Dihydroxyacetone phosphate

Proteins
Glycerol-3-phosphate acyltransferase 1, mitochondrial (GPAM, Q9HCL2); Glycerol-3-phosphate dehydrogenase [NAD(+)], cytoplasmic (GPD1, P21695); 1-acyl-sn-glycerol-3-phosphate acyltransferase alpha (AGPAT1, Q99943); Diacylglycerol O-acyltransferase 1 (DGAT1, O75907); Phosphatidate phosphatase LPIN1 (LPIN1, Q14693)

Metabolites
Coenzyme A; DG(18:1(9Z)/22:0/0:0); Dihydroxyacetone phosphate; Docosanoyl-CoA; Erucoyl-CoA; Glycerol 3-phosphate; Hydrogen Ion; LPA(18:1(9Z)/0:0); NAD; NADH; Oleoyl-CoA; PA(18:1(9Z)/22:0); Phosphate; TG(18:1(9Z)/22:0/22:1(13Z)); Water

References
PMID 18238778, PMID 21873652, PMID 16214399, PMID 8944226, PMID 24549054, PMID 7772607, PMID 14702039, PMID 17974005

Pathway: De Novo Triacylglycerol Biosynthesis TG(18:1(9Z)/22:0/22:1(13Z)) (SMP0022215, PW023090)